Results_151006_Anaerobic_0.25_iMM904_NADcorrected_1127_FTHFLm (tlawrence3/Tasmanian-Devil): Transport, Endoplasmic Reticular
Organism: Saccharomyces cerevisiae S288C
10 reactions.
The model file names no subsystems; reactions are grouped by the subsystem or pathway that their identifiers have in BiGG, VMH, KEGG or MetaCyc, so a group may be only a fragment of its pathway.

reaction | equation | compartment | EC | gene rule | PMID
6 phospho D glucono 1 5 lactone endoplasmic reticular transport via diffusion | 6 phospho D glucono 1 5 lactone [cytosol] <=> 6 phospho D glucono 1 5 lactone [endoplasmic reticulum] | several | - | - | -
Dolichol phosphate endoplasmic reticular transport via proton symport | Dolichol_phosphate [cytosol] + H [cytosol] <=> Dolichol_phosphate [endoplasmic reticulum] + H [endoplasmic reticulum] | several | - | - | -
Ergosterol endoplasmic reticular transport | Ergosterol [endoplasmic reticulum] <=> Ergosterol [cytosol] | several | - | - | -
Ergosta 5 6 22 24  28  tetraen 3beta ol endoplamic reticular transport | Ergosta 5 7 22 24 28 tetraen 3beta ol [cytosol] <=> Ergosta 5 7 22 24 28 tetraen 3beta ol [endoplasmic reticulum] | several | - | - | -
Glucose 6 phosphate endoplasmic reticular transport via diffusion | D Glucose 6 phosphate [cytosol] <=> D Glucose 6 phosphate [endoplasmic reticulum] | several | - | - | -
H2O endoplasmic reticulum transport | H2O [cytosol] <=> H2O [endoplasmic reticulum] | several | - | - | -
Mannan endoplasmic reticulum transport via diffusion | Mannan [cytosol] <=> Mannan [endoplasmic reticulum] | several | - | - | -
O2  transport  endoplasmic reticulum | O2 [cytosol] <=> O2 [endoplasmic reticulum] | several | - | - | -
Squalene 2 3 epoxide endoplamic reticular transport | S Squalene 2 3 epoxide [endoplasmic reticulum] <=> S Squalene 2 3 epoxide [cytosol] | several | - | - | -
Squalene endoplamic reticular transport | Squalene [cytosol] <=> Squalene [endoplasmic reticulum] | several | - | - | -